A KEGG organism pathway
Organism: Haemaphysalis longicornis (longhorned tick) (Eukaryotes > Animals > other Arthropods > Chelicerates)
Genes are placed on KEGG's reference pathway by orthology. The organism may not use every step.
Only part of this genome's gene assignments is listed here.

[Reactions]
- 2-Oxoglutarate => Succinyl-CoA. 2-Oxoglutarate + CoA + NAD+ <=> Succinyl-CoA + CO2 + NADH + H+ (R08549, EC 1.2.1.105). Catalysed by dihydrolipoyl dehydrogenase: 144151586.
- 2-Oxoadipate => Glutaryl-CoA. 2-Oxoadipate + CoA + NAD+ <=> Glutaryl-CoA + CO2 + NADH + H+ (R01933, EC 1.2.1.-). Catalysed by dihydrolipoyl dehydrogenase: 144151586.
- Pyruvate => Acetyl-CoA. Pyruvate + CoA + NAD+ <=> Acetyl-CoA + CO2 + NADH + H+ (R00209, EC 1.2.1.104). Catalysed by dihydrolipoyl dehydrogenase: 144151586.
- 3-Methyl-2-oxobutanoic acid => 2-Methylpropanoyl-CoA. 3-Methyl-2-oxobutanoic acid + CoA + NAD+ <=> 2-Methylpropanoyl-CoA + CO2 + NADH + H+ (R01210, EC 1.2.1.25). Catalysed by dihydrolipoyl dehydrogenase: 144151586.
- (S)-3-Methyl-2-oxopentanoic acid => (S)-2-Methylbutanoyl-CoA. (S)-3-Methyl-2-oxopentanoic acid + CoA + NAD+ <=> (S)-2-Methylbutanoyl-CoA + CO2 + NADH + H+ (R03171, EC 1.2.1.25). Catalysed by dihydrolipoyl dehydrogenase: 144151586.
- 4-Methyl-2-oxopentanoate => 3-Methylbutanoyl-CoA. 4-Methyl-2-oxopentanoate + CoA + NAD+ <=> 3-Methylbutanoyl-CoA + CO2 + NADH + H+ (R01651, EC 1.2.1.25). Catalysed by dihydrolipoyl dehydrogenase: 144151586.

The pathway described above: 2-Oxocarboxylic acid metabolism - Haemaphysalis longicornis (longhorned tick)
KEGG pathway hlg01210
Class: Pathway map
